ADN salvage in Arabidopsis thaliana
Subsystem of Arnold2014_fum2_Cntl_Loopless (HAHerrmann/FluxSamplingCol0Fum2), a genome-scale metabolic model of Arabidopsis thaliana. It holds 4 reactions and 10 genes.

reaction | equation | compartment | EC | gene rule | PMID
ADNK_c: ADN kinase | Adenosine + ATP -> ADP + Adenosine 5-phosphate + H+, proton | cytosol | 2.7.1.20 | ADK1 [AT3G09820] or ADK2 [AT5G03300] | -
ADNN_c: ADN nucleosidase | Adenosine + H2O, water -> Ribose + H+, proton + Adenine | cytosol | 3.2.2.7 | URH1 [AT2G36310] | -
ADPRPPT_c: AD PRPP-transferase | Adenine + 5-Phosphoribosyl 1-pyrophosphate -> Adenosine 5-phosphate + Diphosphate, Pyrophosphate | cytosol | 2.4.2.7 | 2*(APT4 [AT4G12440] or APT5 [AT5G11160] or APT3 [AT4G22570] or APT1 [AT1G27450] or APT2 [AT1G80050]) | -
RibK_h: Ribokinase | ATP + Ribose -> Ribose 5-phosphate + ADP + H+, proton | chloroplast | 2.7.1.15 | AT1G17160 | -